Valine, leucine, and isoleucine metabolism in Helicobacter pylori Rif2
Subsystem of AGORA2 Helicobacter pylori Rif2, a genome-scale metabolic model of Helicobacter pylori Rif2, version 2.01. It holds 11 reactions and 7 genes.
Reactions are grouped by the subsystem they have in other AGORA2 strains.

1. (R)-2,3-Dihydroxy-3-methylpentanoate:NADP+ oxidoreductase (23DHMPO), EC 1.1.1.86
   (R)-2,3-Dihydroxy-3-methylpentanoate + NADP+ <=> (R)-3-Hydroxy-3-methyl-2-oxopentanoate + H+ + NADPH  (cytoplasm)
   Genes: C730_RS01695 or WP_001207734.1 or WP_001207734.1 or C730_RS01695

2. (S)-2-Aceto-2-hydroxybutanoate isomerase (2AHBUTI), EC 1.1.1.86, 5.4.99.3
   (S)-2-Aceto-2-hydroxybutanoate <=> (R)-3-Hydroxy-3-methyl-2-oxopentanoate  (cytoplasm)
   Genes: WP_001207734.1 or C730_RS01695 or C730_RS01695 or WP_001207734.1

3. acetolactate synthase (ACLS), EC 2.2.1.6
   H+ + 2 Pyruvate => (S)-2-Acetolactate + CO2  (cytoplasm)
   Genes: WP_001232624.1

4. pyruvatethiamin diphosphate acetaldehydetransferase (ACLS_a), EC 2.2.1.6
   H+ + Pyruvate + Thiamine diphosphate => CO2 + Hydroxy ethyl Thiamin diphosphate  (cytoplasm)
   Genes: WP_001232624.1

5. Isoleucine Transaminase (ILETA), EC 2.6.1.42
   2-Oxoglutarate + L-isoleucine <=> 3-methyl-2-oxopentanoate + L-glutamate  (cytoplasm)
   Genes: 1234600.3.1553_18.peg

6. 2-oxoisovalerate dehydrogenase (acylating; 3-methyl-2-oxopentanoate) (OIVD3), EC 1.2.1.25
   3-methyl-2-oxopentanoate + CoA + NAD+ => 2-methylbutanoyl-CoA(4-) + CO2 + NADH  (cytoplasm)

7. Leucine Transaminase (LEUTA), EC 2.6.1.42, 2.6.1.6, 2.6.1.67
   2-Oxoglutarate + L-leucine <=> 4-methyl-2-oxopentanoate + L-glutamate  (cytoplasm)
   Genes: 1234600.3.1553_18.peg

8. 2-oxoisovalerate dehydrogenase (acylating; 4-methyl-2-oxopentaoate) (OIVD1r), EC 1.2.1.25
   4-methyl-2-oxopentanoate + CoA + NAD+ <=> CO2 + Isovaleryl-CoA + NADH  (cytoplasm)

9. Valine Transaminase (VALTA), EC 2.6.1.42, 2.6.1.6
   2-Oxoglutarate + L-valine <=> 3-methyl-2-oxobutanoate + L-glutamate  (cytoplasm)
   Genes: 1234600.3.1553_18.peg

10. 2-Methylacetyl-CoA thiolase (MACCOAT), EC 2.3.1.16
   2-methylacetoacetyl-CoA(4-) + CoA => Acetyl-CoA + Propanoyl-CoA  (cytoplasm)
   Genes: C730_RS03520

11. 3-oxoacid CoA-transferase (Succinyl-CoA: acetoacetate) (OCOAT1r), EC 2.8.3.5
   Acetoacetate + Succinyl-CoA <=> Acetoacetyl-CoA + Succinate  (cytoplasm)
   Genes: C730_RS03530 or C730_RS03525